# Glycolysis / Gluconeogenesis - Dysgonomonas sp. HDW5B
KEGG pathway dyh00010
Organism: Dysgonomonas sp. HDW5B (Prokaryotes > Bacteria > Bacteroidota > Dysgonomonas)
Genes are placed on KEGG's reference pathway by orthology. The organism may not use every step.
Only part of this genome's gene assignments is listed here.
Class: Metabolism > Carbohydrate metabolism

Glycolysis is the process of converting glucose into pyruvate and generating small amounts of ATP (energy) and NADH (reducing power). It is a central pathway that produces important precursor metabolites: six-carbon compounds of glucose-6P and fructose-6P and three-carbon compounds of glycerone-P, glyceraldehyde-3P, glycerate-3P, phosphoenolpyruvate, and pyruvate. Acetyl-CoA, another important precursor metabolite, is produced by oxidative decarboxylation of pyruvate. When the enzyme genes of this pathway are examined in completely sequenced genomes, the reaction steps of three-carbon compounds from glycerone-P to pyruvate form a conserved core module, which is found in almost all organisms and which sometimes contains operon structures in bacterial genomes. Gluconeogenesis is a synthesis pathway of glucose from noncarbohydrate precursors. It is essentially a reversal of glycolysis with minor variations of alternative paths.

## Glycolysis (Embden-Meyerhof pathway), glucose => pyruvate (module M00001, complete in this genome)
(1) alpha-D-Glucose => alpha-D-Glucose 6-phosphate. ATP + alpha-D-Glucose <=> ADP + alpha-D-Glucose 6-phosphate (R01786, EC 2.7.1.1, 2.7.1.2). Catalysed by hexokinase: G7051_04905; glucokinase: G7051_01345, G7051_07835, G7051_10540, G7051_14815, G7051_16050.
(2) alpha-D-Glucose 6-phosphate <=> D-Fructose 6-phosphate (R13199, EC 5.3.1.9). Catalysed by glucose-6-phosphate isomerase: G7051_02935.
(3) D-Fructose 6-phosphate => D-Fructose 1,6-bisphosphate. ATP + D-Fructose 6-phosphate <=> ADP + D-Fructose 1,6-bisphosphate (R00756, EC 2.7.1.11). Catalysed by 6-phosphofructokinase 1: pfkA (G7051_13405).
(4) D-Fructose 1,6-bisphosphate <=> Glycerone phosphate + D-Glyceraldehyde 3-phosphate (R01068, EC 4.1.2.13). Catalysed by fructose-bisphosphate aldolase, class II: G7051_14050; fructose-bisphosphate aldolase, class I: G7051_15160.
(5) Glycerone phosphate <=> D-Glyceraldehyde 3-phosphate. D-Glyceraldehyde 3-phosphate <=> Glycerone phosphate (R01015, EC 5.3.1.1). Catalysed by triosephosphate isomerase (TIM): G7051_06605.
(6) D-Glyceraldehyde 3-phosphate <=> 3-Phospho-D-glyceroyl phosphate. D-Glyceraldehyde 3-phosphate + Orthophosphate + NAD+ <=> 3-Phospho-D-glyceroyl phosphate + NADH + H+ (R01061, EC 1.2.1.12). Catalysed by glyceraldehyde 3-phosphate dehydrogenase (phosphorylating): gap (G7051_01270), gap (G7051_11130).
(7) 3-Phospho-D-glyceroyl phosphate <=> 3-Phospho-D-glycerate. ATP + 3-Phospho-D-glycerate <=> ADP + 3-Phospho-D-glyceroyl phosphate (R01512, EC 2.7.2.3). Catalysed by phosphoglycerate kinase: G7051_02615.
(8) 3-Phospho-D-glycerate <=> 2-Phospho-D-glycerate. 2-Phospho-D-glycerate <=> 3-Phospho-D-glycerate (R01518, EC 5.4.2.11, 5.4.2.12). Catalysed by 2,3-bisphosphoglycerate-dependent phosphoglycerate mutase: gpmA (G7051_09620); 2,3-bisphosphoglycerate-independent phosphoglycerate mutase: G7051_06080.
(9) 2-Phospho-D-glycerate <=> Phosphoenolpyruvate. 2-Phospho-D-glycerate <=> Phosphoenolpyruvate + H2O (R00658, EC 4.2.1.11). Catalysed by enolase 1/2/3: eno (G7051_03865).
(10) Phosphoenolpyruvate => Pyruvate. ATP + Pyruvate <=> ADP + Phosphoenolpyruvate (R00200, EC 2.7.1.40). Catalysed by pyruvate kinase: pyk (G7051_06000).

## Further reactions
  D-Fructose 1,6-bisphosphate => D-Fructose 6-phosphate. D-Fructose 1,6-bisphosphate + H2O <=> D-Fructose 6-phosphate + Orthophosphate (R00762, EC 3.1.3.11). Catalysed by fructose-1,6-bisphosphatase I: fbp (G7051_15760).
  Pyruvate <=> Acetyl-CoA. 2 Reduced ferredoxin + Acetyl-CoA + CO2 + 2 H+ <=> 2 Oxidized ferredoxin + Pyruvate + CoA (R01196, EC 1.2.7.1, 1.2.7.11). Catalysed by 2-oxoglutarate/2-oxoacid ferredoxin oxidoreductase subunit alpha: vorB (G7051_15010), G7051_16235; 2-oxoglutarate/2-oxoacid ferredoxin oxidoreductase subunit beta: G7051_15015, G7051_16230; pyruvate-ferredoxin/flavodoxin oxidoreductase: nifJ (G7051_10905).
  Enzyme N6-(dihydrolipoyl)lysine <=> Enzyme N6-(lipoyl)lysine. Enzyme N6-(dihydrolipoyl)lysine + NAD+ <=> Enzyme N6-(lipoyl)lysine + NADH + H+ (R07618, EC 1.8.1.4). Catalysed by dihydrolipoyl dehydrogenase: lpdA (G7051_00930).
  alpha-D-Glucose <=> beta-D-Glucose (R01602, EC 5.1.3.3). Catalysed by aldose 1-epimerase: G7051_00750, G7051_06355, G7051_16740.
  beta-D-Glucose => beta-D-Glucose 6-phosphate. ATP + beta-D-Glucose <=> ADP + beta-D-Glucose 6-phosphate (R01600, EC 2.7.1.1, 2.7.1.2). Catalysed by hexokinase: G7051_04905; glucokinase: G7051_01345, G7051_07835, G7051_10540, G7051_14815, G7051_16050.
  alpha-D-Glucose 6-phosphate <=> beta-D-Glucose 6-phosphate (R02739, EC 5.3.1.9). Catalysed by glucose-6-phosphate isomerase: G7051_02935.
  alpha-D-Glucose 6-phosphate <=> beta-D-Fructose 6-phosphate (R02740, EC 5.3.1.9). Catalysed by glucose-6-phosphate isomerase: G7051_02935.
  D-Fructose 6-phosphate <=> D-Fructose 1,6-bisphosphate. Diphosphate + D-Fructose 6-phosphate <=> Orthophosphate + D-Fructose 1,6-bisphosphate (R00764, EC 2.7.1.90). Catalysed by diphosphate-dependent phosphofructokinase: G7051_16495.
  Acetate => Acetyl-CoA. ATP + Acetate + CoA <=> AMP + Diphosphate + Acetyl-CoA (R00235, EC 6.2.1.1). Catalysed by acetyl-CoA synthetase: G7051_16885.
  Ethanol <=> Acetaldehyde. Ethanol + NADP+ <=> Acetaldehyde + NADPH + H+ (R00746, EC 1.1.1.2). Catalysed by alcohol dehydrogenase (NADP+): G7051_08760, G7051_14645.
  D-Glucose 1-phosphate => alpha-D-Glucose. D-Glucose 1-phosphate + H2O <=> alpha-D-Glucose + Orthophosphate (R00947, EC 3.1.3.10). Catalysed by glucose-1-phosphatase: G7051_09170, G7051_13640.
  D-Glucose 1-phosphate <=> alpha-D-Glucose 6-phosphate (R00959, EC 5.4.2.2). Catalysed by phosphoglucomutase: G7051_15745.

## Modules complete in this genome
  Glycolysis, core module involving three-carbon compounds (M00002)
  Glycolysis (Embden-Meyerhof pathway), glucose => pyruvate (M00001)
  Pyruvate oxidation, pyruvate => acetyl-CoA (M00307)
